tRNA charging in an organism or community that the file does not name
Subsystem of Model Exported from COBRA Toolbox (sybirg/S12_gem), a genome-scale metabolic model of an organism or community that the file does not name. It holds 20 reactions and 22 genes.

1. lysinemdashtRNA ligase
   ATP + L-lysine + LYS-tRNAs => AMP + Charged-LYS-tRNAs + diphosphate  (unknownCompartment1)
   Genes: RPPX_RS15200

2. valinemdashtRNA ligase
   ATP + L-valine + VAL-tRNAs => AMP + Charged-VAL-tRNAs + diphosphate  (unknownCompartment1)
   Genes: RPPX_RS04240

3. histidinemdashtRNA ligase
   ATP + L-histidine + HIS-tRNAs => AMP + Charged-HIS-tRNAs + diphosphate  (unknownCompartment1)
   Genes: RPPX_RS04840

4. threoninemdashtRNA ligase
   ATP + L-threonine + THR-tRNAs => AMP + Charged-THR-tRNAs + diphosphate  (unknownCompartment1)
   Genes: RPPX_RS19555

5. glutamatemdashtRNA ligase;glutamyl-tRNAGlu synthetase
   ATP + L-glutamate + GLT-tRNAs => AMP + Charged-GLT-tRNAs + diphosphate  (unknownCompartment1)
   Genes: RPPX_RS17120

6. methioninemdashtRNA ligase
   ATP + ALA-tRNAs + L-methionine => AMP + Charged-MET-tRNAs + diphosphate  (unknownCompartment1)
   Genes: RPPX_RS03640

7. isoleucinemdashtRNA ligase
   ATP + L-isoleucine + ILE-tRNAs => AMP + Charged-ILE-tRNAs + diphosphate  (unknownCompartment1)
   Genes: RPPX_RS06160

8. tryptophanmdashtRNA ligase
   ATP + L-tryptophan + TRP-tRNAs => AMP + Charged-TRP-tRNAs + diphosphate  (unknownCompartment1)
   Genes: RPPX_RS14270

9. glutaminyl-tRNA synthetase;glutaminemdashtRNA ligase
   ATP + L-glutamine + GLN-tRNAs => AMP + Charged-GLN-tRNAs + diphosphate  (unknownCompartment1)
   Genes: RPPX_RS23700

10. aspartyl-tRNAAsp synthetase;aspartatemdashtRNA ligase;aspartyl-tRNA synthetase
   ASP-tRNAs + ATP + L-aspartate => AMP + Charged-ASP-tRNAs + diphosphate  (unknownCompartment1)
   Genes: RPPX_RS03120

11. methioninemdashtRNA ligase
   ATP + ALA-tRNAs + L-methionine => AMP + L-methionyl-tRNA(fMet) + diphosphate  (unknownCompartment1)
   Genes: RPPX_RS03640

12. alaninemdashtRNA ligase
   ALA-tRNAs + ATP + L-alanine => AMP + Charged-ALA-tRNAs + diphosphate  (unknownCompartment1)
   Genes: RPPX_RS02255

13. phenylalaninemdashtRNA ligase
   ATP + L-phenylalanine + PHE-tRNAs => AMP + Charged-PHE-tRNAs + diphosphate  (unknownCompartment1)
   Genes: RPPX_RS19575 or RPPX_RS19580

14. leucinemdashtRNA ligase
   ATP + L-leucine + LEU-tRNAs => AMP + Charged-LEU-tRNAs + diphosphate  (unknownCompartment1)
   Genes: RPPX_RS12765

15. tyrosinemdashtRNA ligase
   ATP + L-tyrosine + TYR-tRNAs => AMP + Charged-TYR-tRNAs + diphosphate  (unknownCompartment1)
   Genes: RPPX_RS07090

16. glycinemdashtRNA ligase
   ATP + glycine + GLY-tRNAs => AMP + Charged-GLY-tRNAs + diphosphate  (unknownCompartment1)
   Genes: RPPX_RS09075 or RPPX_RS09080

17. L-serine:tRNASer ligase (AMP-forming);seryl-tRNAser synthetase
   ATP + L-serine + SER-tRNAs => AMP + Charged-SER-tRNAs + diphosphate  (unknownCompartment1)
   Genes: RPPX_RS00330 or RPPX_RS12310

18. cysteinemdashtRNA ligase
   ATP + L-cysteine + CYS-tRNAs => AMP + Charged-CYS-tRNAs + diphosphate  (unknownCompartment1)
   Genes: RPPX_RS23695

19. argininemdashtRNA ligase
   L-arginine + ARG-tRNAs + ATP => AMP + Charged-ARG-tRNAs + diphosphate  (unknownCompartment1)
   Genes: RPPX_RS11060

20. prolinemdashtRNA ligase
   ATP + L-proline + PRO-tRNAs => AMP + Charged-PRO-tRNAs + diphosphate  (unknownCompartment1)
   Genes: RPPX_RS03160

Genes: RPPX_RS15200, RPPX_RS04240, RPPX_RS04840, RPPX_RS19555, RPPX_RS17120, RPPX_RS03640, RPPX_RS06160, RPPX_RS14270, RPPX_RS23700, RPPX_RS03120, RPPX_RS02255, RPPX_RS19575, RPPX_RS19580, RPPX_RS12765, RPPX_RS07090, RPPX_RS09075, RPPX_RS09080, RPPX_RS00330, RPPX_RS12310, RPPX_RS23695, RPPX_RS11060, RPPX_RS03160